BbigeminaBOND (maureencarey/paradigm): Fatty acid synthesis
Organism: an organism or community that the file does not name
18 reactions and 2 genes.
The model file names no subsystems; reactions are grouped by the subsystem or pathway that their identifiers have in BiGG, VMH, KEGG or MetaCyc, so a group may be only a fragment of its pathway.

1. Fatty acid biosynthesis (n-C10:0)
   Acetoacetyl-ACP + 11 H+ + 3 Malonyl-[acyl-carrier protein] + 8 NADPH -> 3 Acyl carrier protein + 3 CO2 + Decanoyl-ACP (n-C10:0ACP) + 4 H2O + 8 NADP+  (cytosol)
   Genes: BBBOND_0307110-t26_1-p1

2. Fatty acid biosynthesis (n-C12:0)
   Decanoyl-ACP (n-C10:0ACP) + 3 H+ + Malonyl-[acyl-carrier protein] + 2 NADPH -> Acyl carrier protein + CO2 + Dodecanoyl-ACP (n-C12:0ACP) + H2O + 2 NADP+  (cytosol)
   Genes: BBBOND_0307110-t26_1-p1

3. Fatty acid biosynthesis (n-C14:1)
   Dodecanoyl-ACP (n-C12:0ACP) + 2 H+ + Malonyl-[acyl-carrier protein] + NADPH -> Acyl carrier protein + CO2 + H2O + NADP+ + Cis-tetradec-7-enoyl-[acyl-carrier protein] (n-C14:1)  (cytosol)
   Genes: BBBOND_0307110-t26_1-p1

4. Fatty acid biosynthesis (n-C14:0)
   Dodecanoyl-ACP (n-C12:0ACP) + 3 H+ + Malonyl-[acyl-carrier protein] + 2 NADPH -> Acyl carrier protein + CO2 + H2O + Myristoyl-ACP (n-C14:0ACP) + 2 NADP+  (cytosol)
   Genes: BBBOND_0307110-t26_1-p1

5. Fatty acid biosynthesis (n-C16:0)
   3 H+ + Malonyl-[acyl-carrier protein] + Myristoyl-ACP (n-C14:0ACP) + 2 NADPH -> Acyl carrier protein + CO2 + H2O + 2 NADP+ + Palmitoyl-ACP (n-C16:0ACP)  (cytosol)
   Genes: BBBOND_0307110-t26_1-p1

6. 3-hydroxy-octadecanoyl-ACP synthesis
   2 H+ + Malonyl-[acyl-carrier protein] + NADPH + Palmitoyl-ACP (n-C16:0ACP) -> (R)-3-Hydroxyoctadecanoyl-[acyl-carrier protein] + Acyl carrier protein + CO2 + NADP+  (cytosol)
   Genes: BBBOND_0307110-t26_1-p1

7. Fatty acid biosynthesis (n-C18:1)
   2 H+ + Malonyl-[acyl-carrier protein] + NADPH + Palmitoyl-ACP (n-C16:0ACP) -> Acyl carrier protein + CO2 + H2O + NADP+ + Cis-octadec-11-enoyl-[acyl-carrier protein] (n-C18:1)  (cytosol)
   Genes: BBBOND_0307110-t26_1-p1

8. Fatty acid biosynthesis (n-C18:0)
   3 H+ + Malonyl-[acyl-carrier protein] + 2 NADPH + Palmitoyl-ACP (n-C16:0ACP) -> Acyl carrier protein + CO2 + H2O + 2 NADP+ + Octadecanoyl-ACP (n-C18:0ACP)  (cytosol)
   Genes: BBBOND_0307110-t26_1-p1

9. Fatty acid biosynthesis (n-C20:0)
   3 H+ + Malonyl-[acyl-carrier protein] + 2 NADPH + Octadecanoyl-ACP (n-C18:0ACP) -> Acyl carrier protein + Eicosanoyl-ACP (n-C20:0) + CO2 + H2O + 2 NADP+  (cytosol)
   Genes: BBBOND_0307110-t26_1-p1

10. Fatty acid biosynthesis (n-C22:0)
   Eicosanoyl-ACP (n-C20:0) + 3 H+ + Malonyl-[acyl-carrier protein] + 2 NADPH -> Acyl carrier protein + Docosanoyl-ACP (n-C22:0) + CO2 + H2O + 2 NADP+  (cytosol)
   Genes: BBBOND_0307110-t26_1-p1

11. Fatty acid biosynthesis (n-C24:0)
   Docosanoyl-ACP (n-C22:0) + 3 H+ + Malonyl-[acyl-carrier protein] + 2 NADPH -> Acyl carrier protein + CO2 + H2O + Tetracosanoyl-ACP (n-C24:0) + 2 NADP+  (cytosol)
   Genes: BBBOND_0307110-t26_1-p1

12. Fatty acid biosynthesis (n-C22:1)
   Eicosanoyl-ACP (n-C20:0) + 2 H+ + Malonyl-[acyl-carrier protein] + NADPH -> Acyl carrier protein + Dosa-11-enoyl-ACP (n-C20:1) + CO2 + H2O + NADP+  (cytosol)
   Genes: BBBOND_0307110-t26_1-p1

13. Fatty acid biosynthesis (n-C20:1)
   2 H+ + Malonyl-[acyl-carrier protein] + NADPH + Octadecanoyl-ACP (n-C18:0ACP) -> Acyl carrier protein + Cis-eicosa-11-enoyl-[acyl-carrier protein] (n-C20:1) + CO2 + H2O + NADP+  (cytosol)
   Genes: BBBOND_0307110-t26_1-p1

14. Fatty acid biosynthesis (n-C18:2)
   H+ + Malonyl-[acyl-carrier protein] + Palmitoyl-ACP (n-C16:0ACP) -> Acyl carrier protein + CO2 + H2O + Octadecynoyl ACP n C182ACP  (cytosol)
   Genes: BBBOND_0307110-t26_1-p1

15. Fatty acid biosynthesis (n-C16:1)
   2 H+ + Malonyl-[acyl-carrier protein] + Myristoyl-ACP (n-C14:0ACP) + NADPH -> Acyl carrier protein + CO2 + H2O + Cis-hexadec-9-enoyl-[acyl-carrier protein] (n-C16:1) + NADP+  (cytosol)
   Genes: BBBOND_0307110-t26_1-p1

16. 3-hydroxy-palmetoyl-ACP synthesis
   2 H+ + Malonyl-[acyl-carrier protein] + Myristoyl-ACP (n-C14:0ACP) + NADPH -> R-3-hydroxypalmitoyl-[acyl-carrier protein] + Acyl carrier protein + CO2 + NADP+  (cytosol)
   Genes: BBBOND_0307110-t26_1-p1

17. Trans-2-enoyl-CoA reductase (18:0) (NADPH), EC 1.3.1.93, 1.3.1.38
   H+ + NADPH + Trans-Octadec-2-enoyl-CoA -> NADP+ + Stearoyl-CoA (n-C18:0CoA)  (cytosol)
   Genes: BBBOND_0303300-t26_1-p1

18. Butyrate Coenzyme A Ligase
   ATP + CoA + Decanoate (n-C10:0) -> AMP + Decanoyl-CoA (n-C10:0CoA) + Diphosphate  (cytosol)

Genes: BBBOND_0307110-t26_1-p1, BBBOND_0303300-t26_1-p1